Glycolysis / Gluconeogenesis in an organism or community that the file does not name
Subsystem of Automatically generated model for Zebrafish-Brain-dko - Zebrafish-Brain-dko (SimonLammmm/ad-pd-retinoid), a genome-scale metabolic model of an organism or community that the file does not name. It holds 29 reactions.
The model file names no subsystems; reactions are grouped by the subsystem or pathway that their identifiers have in BiGG, VMH, KEGG or MetaCyc, so a group may be only a fragment of its pathway.

1. pyruvate:NAD+ 2-oxidoreductase (CoA-acetylating); [mitochondria], EC 2.3.1.12, 1.8.1.4, 1.2.4.1
   Nicotinamide adenine dinucleotide + Coenzyme A + Pyruvate => Nicotinamide adenine dinucleotide - reduced + CO2 + Acetyl-CoA + H+  (mitochondrial matrix)
   KEGG R00209

2. ATP:D-glucose 6-phosphotransferase [mitochondrial outer membrane], EC 2.7.1.1, 2.7.1.2
   ATP + D-glucose => ADP + proton + D-Glucose 6-phosphate  (cytoplasm)
   KEGG R00299

3. alpha-D-Glucose 6-phosphate ketol-isomerase [cytosol], EC 5.3.1.9
   D-Glucose 6-phosphate <=> D-Fructose 6-phosphate  (cytoplasm)
   KEGG R02740

4. ATP:D-fructose-6-phosphate 1-phosphotransferase [cytosol], EC 2.7.1.11
   ATP + D-Fructose 6-phosphate => ADP + D-Fructose 1,6-bisphosphate  (cytoplasm)
   KEGG R04779

5. D-Fructose-1,6-bisphosphate 1-phosphohydrolase [cytosol], EC 3.1.3.11
   H2O + D-Fructose 1,6-bisphosphate => Phosphate + D-Fructose 6-phosphate  (cytoplasm)
   KEGG R00762

6. D-fructose-1,6-bisphosphate D-glyceraldehyde-3-phosphate-lyase (glycerone-phosphate-forming) [cytosol], EC 4.1.2.13
   Dihydroxyacetone phosphate + Glyceraldehyde 3-phosphate <=> D-Fructose 1,6-bisphosphate  (cytoplasm)
   KEGG R01068

7. GTP:oxaloacetate carboxy-lyase (adding GTP;phosphoenolpyruvate-forming); [cytosol], EC 4.1.1.32
   Oxaloacetate + GTP => CO2 + GDP + Phosphoenolpyruvate  (cytoplasm)
   KEGG R00431

8. ATP:pyruvate 2-O-phosphotransferase [cytosol], EC 2.7.1.40
   ADP + Phosphoenolpyruvate + proton => ATP + Pyruvate  (cytoplasm)
   KEGG R00200

9. (S)-Lactate:NAD+ oxidoreductase [cytosol], EC 1.1.1.27
   Nicotinamide adenine dinucleotide + L-Lactate <=> Nicotinamide adenine dinucleotide - reduced + Pyruvate + proton  (cytoplasm)
   KEGG R00703

10. 2-phospho-D-glycerate hydro-lyase (phosphoenolpyruvate-forming) [cytosol], EC 4.2.1.11
   D-Glycerate 2-phosphate <=> H2O + Phosphoenolpyruvate  (cytoplasm)
   KEGG R00658

11. GTP:oxaloacetate carboxy-lyase (adding GTP;phosphoenolpyruvate-forming); [mitochondria], EC 4.1.1.32
   Oxaloacetate + GTP => CO2 + GDP + Phosphoenolpyruvate  (mitochondrial matrix)
   KEGG R00431

12. Acetaldehyde:NAD+ oxidoreductase [mitochondria], EC 1.2.1.3
   H2O + Nicotinamide adenine dinucleotide + Acetaldehyde => Nicotinamide adenine dinucleotide - reduced + Acetate + H+  (mitochondrial matrix)
   KEGG R00710

13. ITP:oxaloacetate carboxy-lyase (adding ITP; phosphoenolpyruvate-forming); [mitochondria], EC 4.1.1.32
   Oxaloacetate + ITP => CO2 + Phosphoenolpyruvate + IDP  (mitochondrial matrix)
   KEGG R00726

14. 2-Phospho-D-glycerate 2,3-phosphomutase [cytosol], EC 5.4.2.1
   D-Glycerate 2-phosphate <=> 3-Phospho-D-glycerate  (cytoplasm)
   KEGG R01518

15. ATP:3-phospho-D-glycerate 1-phosphotransferase [cytosol], EC 2.7.2.3
   ATP + 3-Phospho-D-glycerate <=> ADP + 3-Phospho-D-glyceroyl phosphate  (cytoplasm)
   KEGG R01512

16. D-glyceraldehyde-3-phosphate:NAD+ oxidoreductase (phosphorylating) [cytosol], EC 1.2.1.12
   Nicotinamide adenine dinucleotide + Phosphate + Glyceraldehyde 3-phosphate <=> Nicotinamide adenine dinucleotide - reduced + proton + 3-Phospho-D-glyceroyl phosphate  (cytoplasm)
   KEGG R01061

17. 3-phospho-D-glycerate 1,2-phosphomutase [cytosol], EC 5.4.2.1
   3-Phospho-D-glyceroyl phosphate <=> 2,3-Bisphospho-D-glycerate  (cytoplasm)
   KEGG R01662

18. 2,3-bisphospho-D-glycerate 2-phosphohydrolase [cytosol], EC 3.1.3.13
   H2O + 2,3-Bisphospho-D-glycerate => Phosphate + 3-Phospho-D-glycerate  (cytoplasm)
   KEGG R01516

19. D-Glucose 1-epimerase [cytosol], EC 5.1.3.3
   D-glucose <=> Beta D-glucose  (cytoplasm)
   KEGG R01602

20. ATP:beta-D-glucose 6-phosphotransferase [mitochondrial outer membrane], EC 2.7.1.1, 2.7.1.2
   ATP + Beta D-glucose => ADP + Beta D glucose 6 phosphate C6H11O9P  (cytoplasm)
   KEGG R01600

21. beta-D-Glucose 6-phosphate ketol-isomerase [cytosol], EC 5.3.1.9
   Beta D glucose 6 phosphate C6H11O9P <=> Beta-D-Fructose 6-phosphate  (cytoplasm)
   KEGG R03321

22. alpha-D-Glucose 6-phosphate ketol-isomerase [cytosol], EC 5.3.1.9
   Alpha-D-glucose 6 phosphate <=> Beta-D-Fructose 6-phosphate  (cytoplasm)
   KEGG R02740

23. ATP:D-fructose-6-phosphate 1-phosphotransferase [cytosol], EC 2.7.1.11
   ATP + Beta-D-Fructose 6-phosphate => ADP + Beta-D-Fructose 1,6-bisphosphate  (cytoplasm)
   KEGG R04779

24. beta-D-fructose-1,6-bisphosphate D-glyceraldehyde-3-phosphate-lyase (glycerone-phosphate-forming) [cytosol], EC 4.1.2.13
   Beta-D-Fructose 1,6-bisphosphate <=> Dihydroxyacetone phosphate + Glyceraldehyde 3-phosphate  (cytoplasm)
   KEGG R01070

25. D-glyceraldehyde-3-phosphate aldose-ketose-isomerase [cytosol], EC 5.3.1.1
   Glyceraldehyde 3-phosphate <=> Dihydroxyacetone phosphate  (cytoplasm)
   KEGG R01015

26. ATP:D-fructose-6-phosphate 1-phosphotransferase [plasma membrane], EC 2.7.1.11
   ATP + Beta-D-Fructose 6-phosphate => ADP + Beta-D-Fructose 1,6-bisphosphate  (cytoplasm)
   KEGG R04779

27. ATP:alpha-D-glucose 6-phosphotransferase [mitochondrial outer membrane], EC 2.7.1.1, 2.7.1.2
   ATP + D-glucose => ADP + Alpha-D-glucose 6 phosphate  (cytoplasm)
   KEGG R01786

28. pyruvate dehydrogenase E1 component alpha subunit, chloroplast [mitochondria], EC 1.2.4.1
   2-(alpha-Hydroxyethyl)thiamine diphosphate + Lipoamide-E => Thiamine diphosphate + S-Acetyldihydrolipoamide-E  (mitochondrial matrix)
   KEGG R03270

29. acetyl-CoA:enzyme N6-(dihydrolipoyl)lysine S-acetyltransferase [mitochondria], EC 2.3.1.12
   Coenzyme A + S-Acetyldihydrolipoamide-E => Acetyl-CoA + Dihydrolipoamide-E  (mitochondrial matrix)
   KEGG R02569